A KEGG organism pathway
Organism: Staphylococcus xylosus HKUOPL8 (Prokaryotes > Bacteria > Bacilli > Staphylococcus) (part 3 of 7)
The steps and any description are KEGG's general ones. This genome's genes are matched to them by orthology.

Reaction sequence 32:
4) L-Proline <=> (S)-1-Pyrroline-5-carboxylate. L-Proline + Quinone <=> (S)-1-Pyrroline-5-carboxylate + Hydroquinone (R01253, EC 1.5.5.2). Catalysed by proline dehydrogenase: BE24_06475.

Reaction sequence 33:
1) 5-(2-Hydroxyethyl)-4-methylthiazole <=> 4-Methyl-5-(2-phosphooxyethyl)thiazole. ATP + 5-(2-Hydroxyethyl)-4-methylthiazole <=> ADP + 4-Methyl-5-(2-phosphooxyethyl)thiazole (R04448, EC 2.7.1.50). Catalysed by hydroxyethylthiazole kinase: BE24_07935.
2) New starting compound: 4-Amino-5-hydroxymethyl-2-methylpyrimidine <=> 4-Amino-2-methyl-5-(phosphooxymethyl)pyrimidine. ATP + 4-Amino-5-hydroxymethyl-2-methylpyrimidine <=> ADP + 4-Amino-2-methyl-5-(phosphooxymethyl)pyrimidine (R03471, EC 2.7.1.49). Catalysed by hydroxymethylpyrimidine/phosphomethylpyrimidine kinase: BE24_07940.
3) 4-Amino-2-methyl-5-(phosphooxymethyl)pyrimidine <=> 4-Amino-5-hydroxymethyl-2-methylpyrimidine diphosphate. ATP + 4-Amino-2-methyl-5-(phosphooxymethyl)pyrimidine <=> ADP + 4-Amino-5-hydroxymethyl-2-methylpyrimidine diphosphate (R04509, EC 2.7.4.7). Catalysed by hydroxymethylpyrimidine/phosphomethylpyrimidine kinase: BE24_07940.
4) 4-Amino-5-hydroxymethyl-2-methylpyrimidine diphosphate + 4-Methyl-5-(2-phosphooxyethyl)thiazole <=> Thiamin monophosphate. 4-Amino-5-hydroxymethyl-2-methylpyrimidine diphosphate + 4-Methyl-5-(2-phosphooxyethyl)thiazole <=> Diphosphate + Thiamin monophosphate (R03223, EC 2.5.1.3). Catalysed by thiamine-phosphate pyrophosphorylase: thiE (BE24_07930).

Reaction sequence 34:
1) Dimethylallyl diphosphate + Isopentenyl diphosphate <=> Geranyl diphosphate. Dimethylallyl diphosphate + Isopentenyl diphosphate <=> Diphosphate + Geranyl diphosphate (R01658, EC 2.5.1.1). Catalysed by geranylgeranyl diphosphate synthase, type II: BE24_04945.
2) Geranyl diphosphate + Isopentenyl diphosphate <=> trans,trans-Farnesyl diphosphate. Geranyl diphosphate + Isopentenyl diphosphate <=> Diphosphate + trans,trans-Farnesyl diphosphate (R02003, EC 2.5.1.10). Catalysed by geranylgeranyl diphosphate synthase, type II: BE24_04945.
3) trans,trans-Farnesyl diphosphate + Isopentenyl diphosphate <=> Geranylgeranyl diphosphate. trans,trans-Farnesyl diphosphate + Isopentenyl diphosphate <=> Diphosphate + Geranylgeranyl diphosphate (R02061, EC 2.5.1.29). Catalysed by geranylgeranyl diphosphate synthase, type II: BE24_04945.

Reaction sequence 35:
1) alpha-D-Glucose <=> alpha-D-Glucose 6-phosphate. Reaction R01786 (BE24_05075), as in step 1 of reaction sequence 5.
2) alpha-D-Glucose 6-phosphate <=> D-Glucose 1-phosphate. D-Glucose 1-phosphate <=> alpha-D-Glucose 6-phosphate (R00959, EC 5.4.2.2). Catalysed by phosphoglucomutase: BE24_02595.
3) D-Glucose 1-phosphate <=> UDP-glucose. UTP + D-Glucose 1-phosphate <=> Diphosphate + UDP-glucose (R00289, EC 2.7.7.9). Catalysed by UTP--glucose-1-phosphate uridylyltransferase: BE24_01245.

Reaction sequence 36:
1) Choline <=> Betaine aldehyde. Choline + Acceptor <=> Betaine aldehyde + Reduced acceptor (R01025, EC 1.1.99.1). Catalysed by choline dehydrogenase: BE24_10955.
2) Betaine aldehyde <=> Betaine. Betaine aldehyde + NAD+ + H2O <=> Betaine + NADH + 2 H+ (R02565, EC 1.2.1.8). Catalysed by betaine-aldehyde dehydrogenase: BE24_10960. Alternatively: Betaine aldehyde + NADP+ + H2O <=> Betaine + NADPH + 2 H+ (R02566, EC 1.2.1.8). Catalysed by betaine-aldehyde dehydrogenase: BE24_10960.

Reaction sequence 37:
1) Pyruvate + Thiamin diphosphate => 2-(alpha-Hydroxyethyl)thiamine diphosphate. Pyruvate + Thiamin diphosphate <=> 2-(alpha-Hydroxyethyl)thiamine diphosphate + CO2 (R00014, EC 1.2.4.1, 2.2.1.6). Catalysed by pyruvate dehydrogenase E1 component subunit alpha: BE24_02790; pyruvate dehydrogenase E1 component subunit beta: BE24_02795; acetolactate synthase I/II/III large subunit: BE24_07735; acetolactate synthase I/III small subunit: BE24_07740.
2) 2-(alpha-Hydroxyethyl)thiamine diphosphate + Enzyme N6-(lipoyl)lysine <=> [Dihydrolipoyllysine-residue acetyltransferase] S-acetyldihydrolipoyllysine + Thiamin diphosphate (R03270, EC 1.2.4.1). Catalysed by pyruvate dehydrogenase E1 component subunit alpha: BE24_02790; pyruvate dehydrogenase E1 component subunit beta: BE24_02795.
3) [Dihydrolipoyllysine-residue acetyltransferase] S-acetyldihydrolipoyllysine => Acetyl-CoA + Enzyme N6-(dihydrolipoyl)lysine. Acetyl-CoA + Enzyme N6-(dihydrolipoyl)lysine <=> CoA + [Dihydrolipoyllysine-residue acetyltransferase] S-acetyldihydrolipoyllysine (R02569, EC 2.3.1.12). Catalysed by pyruvate dehydrogenase E2 component (dihydrolipoyllysine-residue acetyltransferase): BE24_02800.
Alternative to steps 1-3: Pyruvate <=> Acetyl-CoA. Pyruvate + CoA + NAD+ <=> Acetyl-CoA + CO2 + NADH + H+ (R00209, EC 1.2.1.104). Catalysed by pyruvate dehydrogenase E1 component subunit alpha: BE24_02790; pyruvate dehydrogenase E1 component subunit beta: BE24_02795; dihydrolipoyl dehydrogenase: BE24_02805, BE24_04920; pyruvate dehydrogenase E2 component (dihydrolipoyllysine-residue acetyltransferase): BE24_02800. Alternatively: 2 Reduced ferredoxin + Acetyl-CoA + CO2 + 2 H+ <=> 2 Oxidized ferredoxin + Pyruvate + CoA (R01196, EC 1.2.7.11). Catalysed by 2-oxoglutarate/2-oxoacid ferredoxin oxidoreductase subunit alpha: BE24_03730; 2-oxoglutarate/2-oxoacid ferredoxin oxidoreductase subunit beta: BE24_03735.
4) Enzyme N6-(dihydrolipoyl)lysine <=> Enzyme N6-(lipoyl)lysine. Reaction R07618 (BE24_02805, BE24_04920), as in step 6 of reaction sequence 2.

Reaction sequence 38:
1) Carbamoyl phosphate + L-Ornithine <=> L-Citrulline. Carbamoyl phosphate + L-Ornithine <=> Orthophosphate + L-Citrulline (R01398, EC 2.1.3.3). Catalysed by ornithine carbamoyltransferase: BE24_10840.
2) L-Citrulline + L-Aspartate <=> N-(L-Arginino)succinate. ATP + L-Citrulline + L-Aspartate <=> AMP + Diphosphate + N-(L-Arginino)succinate (R01954, EC 6.3.4.5). Catalysed by argininosuccinate synthase: BE24_02205.
3) N-(L-Arginino)succinate <=> L-Arginine + Fumarate. N-(L-Arginino)succinate <=> Fumarate + L-Arginine (R01086, EC 4.3.2.1). Catalysed by argininosuccinate lyase: BE24_02200.

Reaction sequence 39:
1) L-Ornithine <=> D-Ornithine (R00672, EC 5.1.1.12). Catalysed by ornithine racemase: BE24_08445.
2) D-Ornithine + Citrate <=> N5-Citryl-D-ornithine. D-Ornithine + Citrate + ATP <=> N5-Citryl-D-ornithine + AMP + Diphosphate (R12353, EC 6.3.2.58). Catalysed by D-ornithine---citrate ligase: BE24_08460.
3) N5-Citryl-D-ornithine + Citrate <=> Staphyloferrin A. N5-Citryl-D-ornithine + Citrate + ATP <=> Staphyloferrin A + AMP + Diphosphate (R12354, EC 6.3.2.57). Catalysed by staphyloferrin A synthase: BE24_08450.

Reaction sequence 40:
1) Octanoyl-[acp] <=> [Glycine cleavage system H]-N6-octanoyl-L-lysine. Octanoyl-[acp] + Glycine cleavage system H <=> [Glycine cleavage system H]-N6-octanoyl-L-lysine + Acyl-carrier protein (R12428, EC 2.3.1.181). Catalysed by lipoyl(octanoyl) transferase: BE24_05000.
2) [Glycine cleavage system H]-N6-octanoyl-L-lysine <=> Dihydrolipoylprotein. [Glycine cleavage system H]-N6-octanoyl-L-lysine + [Fe-S] cluster scaffold protein carrying a [4Fe-4S]2+ cluster + 2 S-Adenosyl-L-methionine + 2 Reduced [2Fe-2S] ferredoxin + 8 H+ <=> Dihydrolipoylprotein + [Fe-S] cluster scaffold protein + 2 Hydrogen sulfide + 4 Fe2+ + 2 L-Methionine + 2 5'-Deoxyadenosine + 2 Oxidized [2Fe-2S] ferredoxin (R12424, EC 2.8.1.8). Catalysed by lipoyl synthase: BE24_02015.
3) Dihydrolipoylprotein <=> Enzyme N6-(dihydrolipoyl)lysine. Dihydrolipoylprotein + Lipoyl-carrier protein E2 <=> Glycine cleavage system H + Enzyme N6-(dihydrolipoyl)lysine (R12432, EC 2.3.1.204). Catalysed by lipoyl-[GcvH]:protein N-lipoyltransferase: BE24_00735.

Reaction sequence 41:
1) L-Histidine <=> D-Histidine (R12313, EC 5.1.1.24). Catalysed by histidine racemase: BE24_11765.
2) D-Histidine <=> (2S)-2-Amino-4-{[(1R)-1-carboxy-2-(1H-imidazol-4-yl)ethyl]amino}butanoate. S-Adenosyl-L-methionine + D-Histidine <=> (2S)-2-Amino-4-{[(1R)-1-carboxy-2-(1H-imidazol-4-yl)ethyl]amino}butanoate + 5'-Methylthioadenosine (R12341, EC 2.5.1.152). Catalysed by histidine 2-aminobutanoyltransferase: BE24_11760.
3) (2S)-2-Amino-4-{[(1R)-1-carboxy-2-(1H-imidazol-4-yl)ethyl]amino}butanoate <=> Staphylopine. Staphylopine + NADP+ + H2O <=> (2S)-2-Amino-4-{[(1R)-1-carboxy-2-(1H-imidazol-4-yl)ethyl]amino}butanoate + Pyruvate + NADPH + H+ (R12237, EC 1.5.1.52). Catalysed by staphylopine/pseudopaline/yersinopine dehydrogenase: BE24_11755.

Reaction sequence 42:
1) L-Serine <=> O-Acetyl-L-serine. L-Serine + Acetyl-CoA <=> O-Acetyl-L-serine + CoA (R00586, EC 2.3.1.30). Catalysed by serine O-acetyltransferase: BE24_00065, BE24_12200.
2) O-Acetyl-L-serine + Hydrogen sulfide <=> L-Cysteine. O-Acetyl-L-serine + Hydrogen sulfide <=> L-Cysteine + Acetate (R00897, EC 2.5.1.47). Catalysed by cysteine synthase: BE24_07030.

Reaction sequence 43:
1) Acetyl-CoA <=> Acetyl phosphate. Acetyl-CoA + Orthophosphate <=> CoA + Acetyl phosphate (R00230, EC 2.3.1.8). Catalysed by phosphate acetyltransferase: eutD (BE24_00730).
2) Acetyl phosphate <=> Acetate. ATP + Acetate <=> ADP + Acetyl phosphate (R00315, EC 2.7.2.1). Catalysed by acetate kinase: BE24_06200.

Reaction sequence 44 (genes listed for only part of it):
1) beta-D-Glucose 6-phosphate <=> D-Glucono-1,5-lactone 6-phosphate. Reaction R02736 (BE24_04860), as in step 1 of reaction sequence 18. Alternatively: Reaction R10907 (BE24_04860), as in step 1 of reaction sequence 18.
2) D-Glucono-1,5-lactone 6-phosphate <=> 6-Phospho-D-gluconate. Reaction R02035 (BE24_07520), as in step 2 of reaction sequence 18.
3) 6-Phospho-D-gluconate <=> D-Ribulose 5-phosphate. Reaction R01528 (BE24_04880), as in step 3 of reaction sequence 18. Alternatively: Reaction R10221 (BE24_04880), as in step 3 of reaction sequence 18.
4) D-Ribulose 5-phosphate <=> D-Xylulose 5-phosphate (R01529, EC 5.1.3.1). Catalysed by ribulose-phosphate 3-epimerase: BE24_03365.
5) From the product of step 3: D-Ribulose 5-phosphate <=> D-Ribose 5-phosphate. D-Ribose 5-phosphate <=> D-Ribulose 5-phosphate (R01056, EC 5.3.1.6). Catalysed by ribose 5-phosphate isomerase A: BE24_09135; ribose 5-phosphate isomerase B: BE24_09330.
6) D-Ribose 5-phosphate + D-Xylulose 5-phosphate <=> Sedoheptulose 7-phosphate + D-Glyceraldehyde 3-phosphate. Sedoheptulose 7-phosphate + D-Glyceraldehyde 3-phosphate <=> D-Ribose 5-phosphate + D-Xylulose 5-phosphate (R01641, EC 2.2.1.1). Catalysed by transketolase: BE24_04005.
7) Sedoheptulose 7-phosphate + D-Glyceraldehyde 3-phosphate <=> D-Erythrose 4-phosphate + D-Fructose 6-phosphate. Reaction R08575. No gene is listed for this step.
8) D-Erythrose 4-phosphate + D-Xylulose 5-phosphate <=> D-Fructose 6-phosphate + D-Glyceraldehyde 3-phosphate. D-Fructose 6-phosphate + D-Glyceraldehyde 3-phosphate <=> D-Erythrose 4-phosphate + D-Xylulose 5-phosphate (R01067, EC 2.2.1.1). Catalysed by transketolase: BE24_04005.
9) D-Fructose 6-phosphate <=> alpha-D-Glucose 6-phosphate. Reaction R13199 (BE24_02210), as in step 2 of reaction sequence 5.
10) alpha-D-Glucose 6-phosphate <=> beta-D-Glucose 6-phosphate (R02739, EC 5.3.1.9). Catalysed by glucose-6-phosphate isomerase: BE24_02210.

Reaction sequence 45 (genes listed for only part of it):
1) Acetyl-CoA <=> Pyruvate. Reaction R01196 (BE24_03730, BE24_03735), as in the alternative to steps 1-3 of reaction sequence 37.
2) Pyruvate <=> Phosphoenolpyruvate. ATP + Pyruvate + Orthophosphate <=> AMP + Phosphoenolpyruvate + Diphosphate (R00206, EC 2.7.9.1). Catalysed by pyruvate, orthophosphate dikinase: BE24_11055.
3) Phosphoenolpyruvate <=> Oxaloacetate. Reaction R00345. No gene is listed for this step.
Alternative to steps 2-3: Pyruvate <=> Oxaloacetate. ATP + Pyruvate + HCO3- <=> ADP + Orthophosphate + Oxaloacetate (R00344, EC 6.4.1.1). Catalysed by pyruvate carboxylase: BE24_02900.
4) Oxaloacetate <=> (S)-Malate. Reaction R00342 (BE24_01215), as in step 10 of reaction sequence 2.
5) (S)-Malate <=> Fumarate. Reaction R01082 (BE24_06845), as in step 9 of reaction sequence 2.
6) Fumarate <=> Succinate. Reaction R02164 (sdhA, sdhB, BE24_03030), as in step 8 of reaction sequence 2.
7) Succinate <=> Succinyl-CoA. Reaction R00405 (BE24_03515, sucC), as in step 7 of reaction sequence 2.
8) Succinyl-CoA <=> 2-Oxoglutarate. Reaction R01197 (BE24_03730, BE24_03735), as in the alternative to steps 4-5 of reaction sequence 2.
9) 2-Oxoglutarate <=> Isocitrate. Reaction R00267 (BE24_06110), as in step 3 of reaction sequence 2.
10) Isocitrate <=> cis-Aconitate. Reaction R01900 (BE24_04045), as in step 2 of reaction sequence 2.
11) cis-Aconitate <=> Citrate. Reaction R01325 (BE24_04045), as in step 2 of reaction sequence 2.
12) Citrate <=> (3S)-Citryl-CoA. Reaction R01322. No gene is listed for this step.
13) (3S)-Citryl-CoA <=> Oxaloacetate + Acetyl-CoA. Reaction R00354. No gene is listed for this step.

Reaction sequence 46 (genes listed for only part of it):
1) GTP <=> Formamidopyrimidine nucleoside triphosphate. Reaction R00428 (BE24_00570), as in step 1 of reaction sequence 13.
2) Formamidopyrimidine nucleoside triphosphate <=> 2,5-Diaminopyrimidine nucleoside triphosphate. Reaction R05046 (BE24_00570), as in step 2 of reaction sequence 13.
3) 2,5-Diaminopyrimidine nucleoside triphosphate <=> 2,5-Diamino-6-(5'-triphosphoryl-3',4'-trihydroxy-2'-oxopentyl)-amino-4-oxopyrimidine. Reaction R05048 (BE24_00570), as in step 3 of reaction sequence 13.
4) 2,5-Diamino-6-(5'-triphosphoryl-3',4'-trihydroxy-2'-oxopentyl)-amino-4-oxopyrimidine <=> 7,8-Dihydroneopterin 3'-triphosphate. Reaction R04639 (BE24_00570), as in step 4 of reaction sequence 13.
5) 7,8-Dihydroneopterin 3'-triphosphate <=> Dihydroneopterin phosphate. Reaction R04638. No gene is listed for this step.
6) Dihydroneopterin phosphate <=> 7,8-Dihydroneopterin. Reaction R04621. No gene is listed for this step.
Alternative to steps 5-6: 7,8-Dihydroneopterin 3'-triphosphate <=> 7,8-Dihydroneopterin. 7,8-Dihydroneopterin 3'-triphosphate + 3 H2O <=> 7,8-Dihydroneopterin + 3 Orthophosphate (R04620, EC 3.1.3.1). Catalysed by alkaline phosphatase: BE24_09020.
7) 7,8-Dihydroneopterin <=> 6-(Hydroxymethyl)-7,8-dihydropterin. 7,8-Dihydroneopterin <=> Glycolaldehyde + 6-(Hydroxymethyl)-7,8-dihydropterin (R03504, EC 4.1.2.25). Catalysed by 7,8-dihydroneopterin aldolase/epimerase/oxygenase: BE24_07020.
8) 6-(Hydroxymethyl)-7,8-dihydropterin <=> 6-Hydroxymethyl-7,8-dihydropterin diphosphate. ATP + 6-(Hydroxymethyl)-7,8-dihydropterin <=> AMP + 6-Hydroxymethyl-7,8-dihydropterin diphosphate (R03503, EC 2.7.6.3). Catalysed by 2-amino-4-hydroxy-6-hydroxymethyldihydropteridine diphosphokinase: BE24_07015.
9) From the product of step 7: 6-(Hydroxymethyl)-7,8-dihydropterin <=> Dihydropteroate. Reaction R03066. No gene is listed for this step.
10) From the product of step 8: 6-Hydroxymethyl-7,8-dihydropterin diphosphate <=> Dihydropteroate. Reaction R03067. No gene is listed for this step.
11) Dihydropteroate <=> Dihydrofolate. ATP + Dihydropteroate + L-Glutamate <=> ADP + Orthophosphate + Dihydrofolate (R02237, EC 6.3.2.12, 6.3.2.17). Catalysed by dihydrofolate synthase / folylpolyglutamate synthase: BE24_05960.
12) Dihydrofolate <=> Tetrahydrofolate. Tetrahydrofolate + NAD+ <=> Dihydrofolate + NADH + H+ (R00936, EC 1.5.1.3). Catalysed by dihydrofolate reductase: BE24_04535. Alternatively: Tetrahydrofolate + NADP+ <=> Dihydrofolate + NADPH + H+ (R00939, EC 1.5.1.3). Catalysed by dihydrofolate reductase: BE24_04535.

Reaction sequence 47 (genes listed for only part of it):
1) 5-Phospho-alpha-D-ribose 1-diphosphate <=> 1-(5-Phospho-D-ribosyl)-ATP. 1-(5-Phospho-D-ribosyl)-ATP + Diphosphate <=> ATP + 5-Phospho-alpha-D-ribose 1-diphosphate (R01071, EC 2.4.2.17). Catalysed by ATP phosphoribosyltransferase: hisG (BE24_09830).
2) 1-(5-Phospho-D-ribosyl)-ATP <=> Phosphoribosyl-AMP. 1-(5-Phospho-D-ribosyl)-ATP + H2O <=> Phosphoribosyl-AMP + Diphosphate (R04035, EC 3.6.1.31). Catalysed by phosphoribosyl-AMP cyclohydrolase / phosphoribosyl-ATP pyrophosphohydrolase: BE24_09865.
3) Phosphoribosyl-AMP <=> 5-(5-Phospho-D-ribosylaminoformimino)-1-(5-phosphoribosyl)-imidazole-4-carboxamide. Phosphoribosyl-AMP + H2O <=> 5-(5-Phospho-D-ribosylaminoformimino)-1-(5-phosphoribosyl)-imidazole-4-carboxamide (R04037, EC 3.5.4.19). Catalysed by phosphoribosyl-AMP cyclohydrolase / phosphoribosyl-ATP pyrophosphohydrolase: BE24_09865.
4) 5-(5-Phospho-D-ribosylaminoformimino)-1-(5-phosphoribosyl)-imidazole-4-carboxamide <=> N-(5'-Phospho-D-1'-ribulosylformimino)-5-amino-1-(5''-phospho-D-ribosyl)-4-imidazolecarboxamide (R04640, EC 5.3.1.16). Catalysed by phosphoribosylformimino-5-aminoimidazole carboxamide ribotide isomerase: BE24_09855.
5) N-(5'-Phospho-D-1'-ribulosylformimino)-5-amino-1-(5''-phospho-D-ribosyl)-4-imidazolecarboxamide <=> D-erythro-1-(Imidazol-4-yl)glycerol 3-phosphate. N-(5'-Phospho-D-1'-ribulosylformimino)-5-amino-1-(5''-phospho-D-ribosyl)-4-imidazolecarboxamide + L-Glutamine <=> D-erythro-1-(Imidazol-4-yl)glycerol 3-phosphate + 1-(5'-Phosphoribosyl)-5-amino-4-imidazolecarboxamide + L-Glutamate (R04558, EC 4.3.2.10). Catalysed by imidazole glycerol-phosphate synthase subunit HisF: BE24_09860; imidazole glycerol-phosphate synthase subunit HisH: hisH (BE24_09850).
6) D-erythro-1-(Imidazol-4-yl)glycerol 3-phosphate <=> 3-(Imidazol-4-yl)-2-oxopropyl phosphate. D-erythro-1-(Imidazol-4-yl)glycerol 3-phosphate <=> 3-(Imidazol-4-yl)-2-oxopropyl phosphate + H2O (R03457, EC 4.2.1.19). Catalysed by imidazoleglycerol-phosphate dehydratase: BE24_09845.
7) 3-(Imidazol-4-yl)-2-oxopropyl phosphate <=> L-Histidinol phosphate. L-Histidinol phosphate + 2-Oxoglutarate <=> 3-(Imidazol-4-yl)-2-oxopropyl phosphate + L-Glutamate (R03243, EC 2.6.1.9). Catalysed by histidinol-phosphate aminotransferase: BE24_01375, BE24_09840.
8) L-Histidinol phosphate <=> L-Histidinol. Reaction R03013. No gene is listed for this step.
9) L-Histidinol <=> L-Histidinal. L-Histidinol + NAD+ <=> L-Histidinal + NADH + H+ (R03012, EC 1.1.1.23). Catalysed by histidinol dehydrogenase: BE24_09835.
10) L-Histidinal <=> L-Histidine. L-Histidinal + H2O + NAD+ <=> L-Histidine + NADH + H+ (R01163, EC 1.1.1.23). Catalysed by histidinol dehydrogenase: BE24_09835.

Reaction sequence 48 (genes listed for only part of it):
1) L-Glutamate <=> L-Glutamyl-tRNA(Glu). tRNA(Glu) + L-Glutamate + ATP <=> L-Glutamyl-tRNA(Glu) + Diphosphate + AMP (R05578, EC 6.1.1.24). Catalysed by nondiscriminating glutamyl-tRNA synthetase: BE24_00060.
2) L-Glutamyl-tRNA(Glu) <=> (S)-4-Amino-5-oxopentanoate. Reaction R04109 (BE24_06005), as in step 1 of reaction sequence 10.
3) (S)-4-Amino-5-oxopentanoate <=> 5-Aminolevulinate. Reaction R02272 (BE24_05980, BE24_07240), as in step 2 of reaction sequence 10.
4) 5-Aminolevulinate <=> Porphobilinogen. Reaction R00036 (BE24_05985), as in step 3 of reaction sequence 10.
5) Porphobilinogen <=> Hydroxymethylbilane. Reaction R00084 (BE24_05995), as in step 4 of reaction sequence 10.
6) Hydroxymethylbilane <=> Uroporphyrinogen III. Reaction R03165 (BE24_05990), as in step 5 of reaction sequence 10.
7) Uroporphyrinogen III <=> Coproporphyrinogen III. Reaction R03197 (BE24_06705), as in step 6 of reaction sequence 10.
8) Coproporphyrinogen III <=> Protoporphyrinogen IX. Reaction R03220 or R06895. No gene is listed for this step.
9) Protoporphyrinogen IX <=> Protoporphyrin. Protoporphyrinogen IX + 3 Oxygen <=> Protoporphyrin + 3 Hydrogen peroxide (R03222, EC 1.3.3.4). Catalysed by protoporphyrinogen/coproporphyrinogen III oxidase: BE24_06695.
10) Protoporphyrin <=> Heme. Protoporphyrin + Fe2+ <=> Heme + 2 H+ (R00310, EC 4.98.1.1). Catalysed by protoporphyrin/coproporphyrin ferrochelatase: BE24_06700.

Reaction sequence 49 (genes listed for only part of it):
1) L-Aspartate <=> 4-Phospho-L-aspartate. Reaction R00480 (BE24_03925, BE24_04310), as in step 1 of reaction sequence 6.
2) 4-Phospho-L-aspartate <=> L-Aspartate 4-semialdehyde. Reaction R02291 (BE24_04315), as in step 2 of reaction sequence 6.
3) L-Aspartate 4-semialdehyde <=> (2S,4S)-4-Hydroxy-2,3,4,5-tetrahydrodipicolinate. L-Aspartate 4-semialdehyde + Pyruvate <=> (2S,4S)-4-Hydroxy-2,3,4,5-tetrahydrodipicolinate + H2O (R10147, EC 4.3.3.7). Catalysed by 4-hydroxy-tetrahydrodipicolinate synthase: BE24_04320.
4) (2S,4S)-4-Hydroxy-2,3,4,5-tetrahydrodipicolinate <=> 2,3,4,5-Tetrahydrodipicolinate. 2,3,4,5-Tetrahydrodipicolinate + NAD+ + H2O <=> (2S,4S)-4-Hydroxy-2,3,4,5-tetrahydrodipicolinate + NADH + H+ (R04198, EC 1.17.1.8). Catalysed by 4-hydroxy-tetrahydrodipicolinate reductase: BE24_04325. Alternatively: 2,3,4,5-Tetrahydrodipicolinate + NADP+ + H2O <=> (2S,4S)-4-Hydroxy-2,3,4,5-tetrahydrodipicolinate + NADPH + H+ (R04199, EC 1.17.1.8). Catalysed by 4-hydroxy-tetrahydrodipicolinate reductase: BE24_04325.
5) 2,3,4,5-Tetrahydrodipicolinate <=> N-Acetyl-L-2-amino-6-oxopimelate. 2,3,4,5-Tetrahydrodipicolinate + Acetyl-CoA + H2O <=> N-Acetyl-L-2-amino-6-oxopimelate + CoA (R04364, EC 2.3.1.89). Catalysed by tetrahydrodipicolinate N-acetyltransferase: BE24_04330.
6) N-Acetyl-L-2-amino-6-oxopimelate <=> N6-Acetyl-LL-2,6-diaminoheptanedioate. N6-Acetyl-LL-2,6-diaminoheptanedioate + 2-Oxoglutarate <=> N-Acetyl-L-2-amino-6-oxopimelate + L-Glutamate (R04467, EC 2.6.1.-). Catalysed by aminotransferase: BE24_02560.
7) N6-Acetyl-LL-2,6-diaminoheptanedioate <=> LL-2,6-Diaminoheptanedioate. Reaction R02733. No gene is listed for this step.
8) LL-2,6-Diaminoheptanedioate <=> meso-2,6-Diaminoheptanedioate. Reaction R02735. No gene is listed for this step.
9) meso-2,6-Diaminoheptanedioate <=> L-Lysine. meso-2,6-Diaminoheptanedioate <=> L-Lysine + CO2 (R00451, EC 4.1.1.20). Catalysed by diaminopimelate decarboxylase: BE24_04345.

Reaction sequence 50 (genes listed for only part of it):
1) Malonyl-[acyl-carrier protein] <=> Malonyl-[acp] methyl ester. Reaction R09543. No gene is listed for this step.
2) Malonyl-[acp] methyl ester <=> 3-Ketoglutaryl-[acp] methyl ester. Malonyl-[acp] methyl ester + Malonyl-[acyl-carrier protein] <=> 3-Ketoglutaryl-[acp] methyl ester + CO2 + Acyl-carrier protein (R10115, EC 2.3.1.179). Catalysed by 3-oxoacyl-[acyl-carrier-protein] synthase II: BE24_02290.
3) 3-Ketoglutaryl-[acp] methyl ester <=> 3-Hydroxyglutaryl-[acp] methyl ester. 3-Ketoglutaryl-[acp] methyl ester + NADPH + H+ <=> 3-Hydroxyglutaryl-[acp] methyl ester + NADP+ (R10116, EC 1.1.1.100). Catalysed by 3-oxoacyl-[acyl-carrier protein] reductase: BE24_03425, BE24_03465, BE24_03685.
4) 3-Hydroxyglutaryl-[acp] methyl ester <=> Enoylglutaryl-[acp] methyl ester. 3-Hydroxyglutaryl-[acp] methyl ester <=> Enoylglutaryl-[acp] methyl ester + H2O (R10117, EC 4.2.1.59). Catalysed by 3-hydroxyacyl-[acyl-carrier-protein] dehydratase: BE24_07965.
5) Enoylglutaryl-[acp] methyl ester <=> Glutaryl-[acp] methyl ester. Enoylglutaryl-[acp] methyl ester + NADPH + H+ <=> Glutaryl-[acp] methyl ester + NADP+ (R10118, EC 1.3.1.10). Catalysed by enoyl-[acyl-carrier protein] reductase I: BE24_02400.
6) Glutaryl-[acp] methyl ester <=> 3-Ketopimeloyl-[acp] methyl ester. Glutaryl-[acp] methyl ester + Malonyl-[acyl-carrier protein] <=> 3-Ketopimeloyl-[acp] methyl ester + CO2 + Acyl-carrier protein (R10119, EC 2.3.1.179). Catalysed by 3-oxoacyl-[acyl-carrier-protein] synthase II: BE24_02290.
7) 3-Ketopimeloyl-[acp] methyl ester <=> 3-Hydroxypimeloyl-[acp] methyl ester. 3-Ketopimeloyl-[acp] methyl ester + NADPH + H+ <=> 3-Hydroxypimeloyl-[acp] methyl ester + NADP+ (R10120, EC 1.1.1.100). Catalysed by 3-oxoacyl-[acyl-carrier protein] reductase: BE24_03425, BE24_03465, BE24_03685.
8) 3-Hydroxypimeloyl-[acp] methyl ester <=> Enoylpimeloyl-[acp] methyl ester. 3-Hydroxypimeloyl-[acp] methyl ester <=> Enoylpimeloyl-[acp] methyl ester + H2O (R10121, EC 4.2.1.59). Catalysed by 3-hydroxyacyl-[acyl-carrier-protein] dehydratase: BE24_07965.
9) Enoylpimeloyl-[acp] methyl ester <=> Pimeloyl-[acyl-carrier protein] methyl ester. Enoylpimeloyl-[acp] methyl ester + NADPH + H+ <=> Pimeloyl-[acyl-carrier protein] methyl ester + NADP+ (R10122, EC 1.3.1.10). Catalysed by enoyl-[acyl-carrier protein] reductase I: BE24_02400.
10) Pimeloyl-[acyl-carrier protein] methyl ester <=> Pimeloyl-[acyl-carrier protein]. Reaction R09725. No gene is listed for this step.

Reaction sequence 51:
1) Chorismate <=> Anthranilate. Chorismate + Ammonia <=> Anthranilate + Pyruvate + H2O (R00985, EC 4.1.3.27). Catalysed by anthranilate synthase component I: BE24_04200; anthranilate synthase component II: BE24_04205. Alternatively: Chorismate + L-Glutamine <=> Anthranilate + Pyruvate + L-Glutamate (R00986, EC 4.1.3.27). Catalysed by anthranilate synthase component I: BE24_04200; anthranilate synthase component II: BE24_04205.
2) Anthranilate <=> N-(5-Phospho-D-ribosyl)anthranilate. N-(5-Phospho-D-ribosyl)anthranilate + Diphosphate <=> Anthranilate + 5-Phospho-alpha-D-ribose 1-diphosphate (R01073, EC 2.4.2.18). Catalysed by anthranilate phosphoribosyltransferase: BE24_04210.
3) N-(5-Phospho-D-ribosyl)anthranilate <=> 1-(2-Carboxyphenylamino)-1-deoxy-D-ribulose 5-phosphate (R03509, EC 5.3.1.24). Catalysed by phosphoribosylanthranilate isomerase: BE24_04220.
4) 1-(2-Carboxyphenylamino)-1-deoxy-D-ribulose 5-phosphate <=> Indoleglycerol phosphate. 1-(2-Carboxyphenylamino)-1-deoxy-D-ribulose 5-phosphate <=> Indoleglycerol phosphate + CO2 + H2O (R03508, EC 4.1.1.48). Catalysed by indole-3-glycerol phosphate synthase: BE24_04215.
5) Indoleglycerol phosphate <=> L-Tryptophan. L-Serine + Indoleglycerol phosphate <=> L-Tryptophan + D-Glyceraldehyde 3-phosphate + H2O (R02722, EC 4.2.1.20). Catalysed by tryptophan synthase beta chain: BE24_04225.

Reaction sequence 52 (genes listed for only part of it):
1) Sulfur-carrier protein <=> Adenylyl-[sulfur-carrier protein]. Sulfur-carrier protein + ATP <=> Adenylyl-[sulfur-carrier protein] + Diphosphate (R07459, EC 2.7.7.73). Catalysed by sulfur carrier protein ThiS adenylyltransferase: BE24_11320.
2) Adenylyl-[sulfur-carrier protein] <=> Thiocarboxy-[sulfur-carrier protein]. [Enzyme]-S-sulfanylcysteine + Adenylyl-[sulfur-carrier protein] + Reduced acceptor <=> AMP + Thiocarboxy-[sulfur-carrier protein] + [Enzyme]-cysteine + Acceptor (R07461, EC 2.8.1.4). Catalysed by tRNA uracil 4-sulfurtransferase: BE24_06230.
3) New starting compound: L-Tyrosine <=> Iminoglycine. Reaction R10246. No gene is listed for this step.
4) 1-Deoxy-D-xylulose 5-phosphate + Iminoglycine + Thiocarboxy-[sulfur-carrier protein] <=> 2-[(2R,5Z)-2-Carboxy-4-methylthiazol-5(2H)-ylidene]ethyl phosphate. 1-Deoxy-D-xylulose 5-phosphate + Iminoglycine + Thiocarboxy-[sulfur-carrier protein] <=> 2-[(2R,5Z)-2-Carboxy-4-methylthiazol-5(2H)-ylidene]ethyl phosphate + Sulfur-carrier protein + 2 H2O (R10247, EC 2.8.1.10). Catalysed by thiazole synthase: BE24_11325.
5) 2-[(2R,5Z)-2-Carboxy-4-methylthiazol-5(2H)-ylidene]ethyl phosphate <=> 2-(2-Carboxy-4-methylthiazol-5-yl)ethyl phosphate (R09977, EC 5.3.99.10). Catalysed by thiazole tautomerase (transcriptional regulator TenI): BE24_11340.
6) New starting compound: Aminoimidazole ribotide <=> 4-Amino-2-methyl-5-(phosphooxymethyl)pyrimidine. Reaction R03472. No gene is listed for this step.
7) 4-Amino-2-methyl-5-(phosphooxymethyl)pyrimidine <=> 4-Amino-5-hydroxymethyl-2-methylpyrimidine diphosphate. Reaction R04509 (BE24_07940), as in step 3 of reaction sequence 33.
8) 4-Amino-5-hydroxymethyl-2-methylpyrimidine diphosphate + 2-(2-Carboxy-4-methylthiazol-5-yl)ethyl phosphate <=> Thiamin monophosphate. 4-Amino-5-hydroxymethyl-2-methylpyrimidine diphosphate + 2-(2-Carboxy-4-methylthiazol-5-yl)ethyl phosphate <=> Thiamin monophosphate + Diphosphate + CO2 (R10712, EC 2.5.1.3). Catalysed by thiamine-phosphate pyrophosphorylase: thiE.
9) Thiamin monophosphate <=> Thiamin diphosphate. Reaction R00617. No gene is listed for this step.

Reaction sequence 53:
1) L-Glutamine <=> Carbamoyl phosphate. 2 ATP + L-Glutamine + HCO3- + H2O <=> 2 ADP + Orthophosphate + L-Glutamate + Carbamoyl phosphate (R00575, EC 6.3.5.5). Catalysed by carbamoyl-phosphate synthase large subunit: BE24_03265; carbamoyl-phosphate synthase small subunit: BE24_03260.

The pathway described above: Metabolic pathways - Staphylococcus xylosus HKUOPL8
KEGG pathway sxy01100
